One subsystem of AGORA2 Lactobacillus iners LEAF 3008A a, a genome-scale metabolic model of Lactobacillus iners LEAF 3008A a, version 2.01: 17 reactions and 13 genes.
Reactions are grouped by the subsystem they have in other AGORA2 strains.

- Aldophosphamide + H+ + NADH ⇌ Alcophosphamide + NAD+ in the cytoplasm. alcophosphamide:NAD+ oxidoreductase, encoded by HMPREF9219_RS03370.
- cis-3-Chloro-2-propene-1-ol + NAD+ ⇌ cis-3-Chloroallyl aldehyde + H+ + NADH in the cytoplasm. cis-3-Chloro-2-propene-1-ol:NAD+ oxidoreductase, encoded by HMPREF9219_RS03370.
- Cyclopropylmelamine + H2O + H+ ⇌ N-Cyclopropylammeline + Ammonium in the cytoplasm. Cyromazine hydrolase, encoded by HMPREF9219_RS02630.
- N-Cyclopropylammeline + H2O + H+ ⇌ N-Cyclopropylammelide + Ammonium in the cytoplasm. N-Cyclopropylammeline Hydrolase, encoded by HMPREF9219_RS02630.
- N-Cyclopropylammelide + H2O + H+ ⇌ Cyanuric acid + Cyclopropylamine in the cytoplasm. N-Cyclopropylammelide Hydrolase, encoded by HMPREF9219_RS02630.
- Dichloromethane + H2O ⇌ 2 Hydrochloric Acid + formaldehyde in the cytoplasm. Dichloromethane chloride-lyase (chloride-hydrolysing), encoded by WP_006736318.1 or HMPREF9219_RS00115.
- 5-Deoxy-5-fluorocytidine + H2O + H+ ⇌ 5-Deoxy-5-fluorouridine + Ammonium in the cytoplasm. 5-deoxy-5-fluorocytidine aminohydrolase, encoded by HMPREF9219_RS06050.
- N-Formimino-L-aspartate ⇌ H2O + Imidazolone acetate in the cytoplasm. N-Formimino-L-aspartate hydroxylase, encoded by HMPREF9219_RS03635.
- H2O + 2-(2-Hydroxyphenyl)benzenesulfinate ⇌ 2-Hydroxybiphenyl + H+ + Sulfite in the cytoplasm. 2-hydroxybiphenyl-2-sulfinate sulfohydrolase, encoded by HMPREF9219_RS01900.
- epsilon-Caprolactam + H2O ⇌ 6-Aminohexanoate in the cytoplasm. 2-Hydroxy-cyclohexan-1-one amidohydrolase, encoded by HMPREF9219_RS03635.
- Chloral Hydrate + H+ + NADH → Trichloroethanol + H2O + NAD+ in the cytoplasm. Trichloroethanol:NAD+ Oxidoreductase (EC 1.1.1.1), encoded by HMPREF9219_RS03370. KEGG R07105.
- 4-Hydroxy-5-phenyltetrahydro-1,3-oxazin-2-one + NAD+ ⇌ 5-Phenyl-1,3-oxazinane-2,4-dione + H+ + NADH in the cytoplasm. 4-hydroxy-5-phenyltetrahydro-1,3-oxazin-2-one:NAD+ oxidoreductase, encoded by HMPREF9219_RS03370.
- ATP + Deoxy-5-methylcytidylate ⇌ 5-Methyldeoxycytidine diphosphate + ADP in the cytoplasm. ATP:5-methyldeoxycytidine-5-phosphate phosphotransferase, encoded by pyrH.
- 2-Phenyl-1,3-propanediol monocarbamate + NAD+ ⇌ 3-Carbamoyl-2-phenylpropionaldehyde + H+ + NADH in the cytoplasm. 2-phenyl-1,3-propanediol monocarbamate:NAD+ oxidoreductase, encoded by HMPREF9219_RS03370.
- ATP + Streptomycin ⇌ ADP + Streptomycin 6-phosphate in the cytoplasm. ATP:streptomycin 6-phosphotransferase, encoded by WP_006731395.1 or HMPREF9219_RS03280 or HMPREF9219_RS03285.
- NAD+ + trans-3-Chloro-2-propene-1-ol ⇌ H+ + NADH + trans-3-Chloroallyl aldehyde in the cytoplasm. trans-3-Chloro-2-propene-1-ol:NAD+ oxidoreductase, encoded by HMPREF9219_RS03370.
- ATP + Viomycin ⇌ ADP + H+ + O-Phosphoviomycin in the cytoplasm. ATP:viomycin O-phosphotransferase, encoded by WP_006730628.1 or WP_006731693.1.

Genes: HMPREF9219_RS03370, HMPREF9219_RS02630, WP_006736318.1, HMPREF9219_RS00115, HMPREF9219_RS06050, HMPREF9219_RS03635, HMPREF9219_RS01900, pyrH, WP_006731395.1, HMPREF9219_RS03280, HMPREF9219_RS03285, WP_006730628.1, WP_006731693.1

Subsystem: Xenobiotics metabolism